L-methionine biosynthesis II (plants) in an organism or community that the file does not name
Subsystem of Fischerella-sp-NIES-3754 (paromita98/RECONSTRUCTION-OF-GENOME-SCALE-METABOLIC-MODEL), a genome-scale metabolic model of an organism or community that the file does not name. It holds 10 reactions and 4 genes.

- H2O + L-Cysteine -> H+ + Pyruvate + NH3 + H2S in the cytosol. L-Cysteine hydrogen-sulfide-lyase (deaminating; pyruvate-forming) (EC 4.4.1.1, 4.4.1.28), encoded by NZ_AP017305_1_3007433_3006501 or NZ_AP017305_1_563654_564577.
- H2O + L-Cystine <-> Pyruvate + NH3 + Thiocysteine in the cytosol. L-Cystine L-Cysteine-lyase (deaminating) (EC 4.4.1.13, 4.4.1.6, 4.4.1.8), no gene assigned.
- H2O + Cystathionine -> Pyruvate + NH3 + Homocysteine in the cytosol. Cystathionine L-homocysteine-lyase (deaminating) (EC 4.4.1.13, 4.4.1.6, 4.4.1.8), no gene assigned.
- Homocysteine + 5-Methyltetrahydropteroyltri-L-glutamate -> L-Methionine + Tetrahydropteroyltri-L-glutamate in the cytosol. 5-Methyltetrahydropteroyltri-L-glutamate:L-homocysteine S-methyltransferase (EC 2.1.1.14), no gene assigned.
- 5-Methyltetrahydropteroyltri-L-glutamate + Selenohomocysteine <-> Tetrahydropteroyltri-L-glutamate + Selenomethionine in the cytosol. 5-methyltetrahydropteroyltri-L-glutamate:L-selenohomocysteine Se-methyltransferase (EC 2.1.1.13), encoded by NZ_AP017305_1_2990956_2994513.
- ATP + L-Homoserine -> H+ + ADP + O-Phospho-L-homoserine in the cytosol. ATP:L-homoserine O-phosphotransferase (EC 2.7.1.39), encoded by NZ_AP017305_1_4399430_4398465.
- H2O + Selenocystathionine -> Pyruvate + NH3 + Selenohomocysteine in the cytosol. Selenocystathionine L-homocysteine-lyase (deaminating) (EC 4.4.1.13, 4.4.1.6, 4.4.1.8), no gene assigned.
- H2O + H+ + S-Alkyl-L-cysteine -> Pyruvate + NH3 + Alkyl thiol in the cytosol. S-Alkyl-L-cysteine alkylthiol-lyase (deaminating) (EC 4.4.1.13, 4.4.1.6, 4.4.1.8), no gene assigned.
- H2O + H+ + S-Aryl-L-cysteine -> Pyruvate + NH3 + RSH in the cytosol. RS-CH2-CH(NH3+)COO- thiol-lyase (deaminating) (EC 4.4.1.13, 4.4.1.6, 4.4.1.8), no gene assigned.
- H2O + (2R)-2-azaniumyl-4-{[(2R)-2-azaniumyl-2-carboxylatoethyl]sulfanyl}butanoate -> Pyruvate + NH3 + Homocysteine in the cytosol. L-cystathionine L-homocysteine-lyase (deaminating; pyruvate-forming) (EC 4.4.1.13, 4.4.1.6, 4.4.1.8), no gene assigned.

Genes: NZ_AP017305_1_3007433_3006501, NZ_AP017305_1_563654_564577, NZ_AP017305_1_4399430_4398465, NZ_AP017305_1_2990956_2994513